The Consensus Genome-Scale Metabolic Model of Yeast (hongzhonglu/digital_cell_course): genome-scale metabolic model of Saccharomyces cerevisiae S288C
File BY4741_Stressed_1784042160_C50_BY64.xml in the GitHub repository hongzhonglu/digital_cell_course.

The model has 2688 reactions, 2354 metabolites and 815 genes. Metabolites by compartment: cytoplasm 765, extracellular 279, endoplasmic reticulum membrane 238, mitochondrion 229, lipid particle 124, cell envelope 112, endoplasmic reticulum 108, mitochondrial membrane 107, nucleus 79, peroxisome 73, Golgi membrane 71, vacuolar membrane 61, Golgi 58, vacuole 50.

Subsystems (reactions, genes):
- Exchange reaction: 273, 0
- Transport [c, e]: 220, 101
- SLIME reaction: 188, 0
- Glycerophospholipid metabolism: 134, 20
- Glycerolipid metabolism: 118, 26
- Transport [c, m]: 107, 24
- Sphingoglycolipid metabolism: 80, 1
- Transport [erm, lp]: 78, 0
- Inositol phosphate metabolism: 72, 11
- Transport [c, erm]: 72, 3
- Purine metabolism: 68, 44
- Transport [ce, erm]: 60, 2
- Pyrimidine metabolism: 55, 25
- Transport [c, n]: 49, 0
- Transport [c, v]: 43, 16
- Transport [erm, gm]: 41, 3
- Transport [er, g]: 40, 0
- Transport [erm, vm]: 40, 0
- Transport [c, ce]: 34, 10
- Transport [c, lp]: 34, 0
- Biosynthesis of unsaturated fatty acids: 32, 7
- Transport [erm, mm]: 30, 0
- Glycine, serine and threonine metabolism: 28, 19
- Transport [c, p]: 28, 1
- Transport [c, er]: 27, 3
- Fatty acid biosynthesis: 26, 12
- Glycolysis / gluconeogenesis: 26, 42
- Fatty acid ester pathway: 25, 25
- tRNA metabolism: 24, 25
- Valine, leucine and isoleucine metabolism: 21, 12
- Phenylalanine, tyrosine and tryptophan biosynthesis: 21, 14
- Arginine and proline metabolism: 21, 13
- Cysteine and methionine metabolism: 20, 21
- Fatty acid degradation: 20, 2
- Steroid biosynthesis: 18, 13
- Nicotinate and nicotinamide metabolism: 17, 19
- Sphingolipid metabolism: 17, 10
- Complex alcohol metabolism: 16, 14
- Citrate cycle (TCA cycle): 16, 22
- Tryptophan metabolism: 14, 12
- Alanine, aspartate and glutamate metabolism: 14, 16
- Pyruvate metabolism: 14, 16
- Alternate carbon metabolism: 14, 8
- Transport [c, g]: 14, 2
- Transport [c, mm]: 14, 0
- Histidine metabolism: 13, 10
- Riboflavin metabolism: 13, 13
- Porphyrin and chlorophyll metabolism: 13, 21
- Pentose phosphate pathway: 13, 19
- Terpenoid backbone biosynthesis: 13, 9
- Glutathione metabolism: 13, 21
- Transport [c, vm]: 13, 0
- Sulfur metabolism: 12, 11
- One carbon pool by folate: 12, 10
- Dipeptidases: 12, 3
- N-glycan biosynthesis: 11, 20
- Thiamine metabolism: 11, 7
- Starch and sucrose metabolism: 10, 23
- Folate biosynthesis: 10, 9
- Fructose and mannose metabolism: 10, 10
- Tyrosine metabolism: 10, 7
- Oxidative phosphorylation: 10, 53
- Pantothenate and coa biosynthesis: 9, 10
- Growth: 9, 0
- Lysine metabolism: 8, 13
- Vitamin b6 metabolism: 8, 5
- Arginine biosynthesis: 8, 7
- Amino sugar and nucleotide sugar metabolism: 8, 10
- Transport [erm, n]: 8, 0
- Transport [vm, gm]: 8, 0
- Transport [vm, ce]: 8, 0
- Pentose and glucuronate interconversions: 7, 3
- Glyoxylate and dicarboxylate metabolism: 7, 3
- Phenylalanine metabolism: 6, 11
- Arachidonic acid metabolism: 6, 1
- Galactose metabolism: 6, 3
- Transport [c, gm]: 6, 0
- Ubiquinone and other terpenoid-quinone biosynthesis: 5, 3
- Butanoate metabolism: 5, 5
- Transport [p, m]: 5, 0
- Beta-alanine metabolism: 4, 3
- Glycosylphosphatidylinositol (gpi)-anchor biosynthesis: 4, 5
- C5-branched dibasic acid metabolism: 4, 3
- Nitrogen metabolism: 4, 1
- Transport [erm, er]: 4, 0
- Transport [m, mm]: 4, 2
- Carnitine metabolism: 2, 1
- Superoxide metabolism: 2, 2
- Ascorbate and aldarate metabolism: 2, 1
- Taurine and hypotaurine metabolism: 2, 0
- Biotin metabolism: 1, 0
- Transport [e, ce]: 1, 2
- Propanoate metabolism: 1, 0
- Transport [m, v]: 1, 2
- Other: 1, 1
- Cellular response to anaerobic conditions: 1, 1
- Insect hormone biosynthesis: 1, 1

Biomass reaction biomass pseudoreaction: 55.3 ATP + 55.3 H2O + lipid + protein + carbohydrate + RNA + DNA + cofactor + ion => 55.3 ADP + biomass + 55.3 H+ + 55.3 phosphate